One subsystem of Path2Models BMID000000141428, a genome-scale metabolic model of Bordetella pertussis (strain Tohama I / ATCC BAA-589 / NCTC 13251): 40 reactions and 90 genes.
The model assigns no subsystems; reactions are grouped by the KEGG pathway of their KEGG reaction, so a group may be only a fragment of its pathway. Arrows are two-way because the pipeline did not curate directions.

1. Acetyl-CoA:acetyl-CoA C-acetyltransferase, EC 2.3.1.16, 2.3.1.9
   CoA + acetoacetyl-CoA(4-) ⇌ 2 acetyl-CoA(4-)  (intracellular)
   Genes: BP0332 or BP0422 or BP0447 or BP0668 or BP2059 or BP2099

2. Acetate:CoA ligase (ADP-forming), EC 6.2.1.13
   CoA + acetate + ATP ⇌ acetyl-CoA(4-) + ADP + phosphate  (intracellular)
   Genes: BP0661 or BP2377 or BP2409 or MetaCyc_BP0672_MONOMER or MetaCyc_BP0778_MONOMER or MetaCyc_BP1350_MONOMER or MetaCyc_BP0661_MONOMER

3. acetyl-CoA:enzyme N6-(dihydrolipoyl)lysine S-acetyltransferase, EC 2.3.1.12
   dihydrolipoylprotein + acetyl-CoA(4-) ⇌ CoA + [Dihydrolipoyllysine-residue acetyltransferase] S-acetyldihydrolipoyllysine  (intracellular)
   Genes: BP0994 or BP0618 or BP0628 or BP0629 or BP0993 or BP0995 or BP1121 or BP1126 or BP1729

4. R03270, EC 1.2.4.1
   H(+) + [Dihydrolipoyllysine-residue acetyltransferase] S-acetyldihydrolipoyllysine + Thiamine diphosphate ⇌ 2-Hydroxyethyl-ThPP + Enzyme N6-(lipoyl)lysine  (intracellular)
   Genes: BP0628 or BP0629 or BP0993 or BP1121 or BP0618 or BP0994 or BP0995 or BP1126 or BP1729

5. pyruvate:thiamin diphosphate acetaldehydetransferase (decarboxylating), EC 1.2.4.1, 2.2.1.6, 4.1.1.1
   H(+) + H(+) + pyruvate + Thiamine diphosphate ⇌ CO(2) + 2-Hydroxyethyl-ThPP  (intracellular)
   Genes: BP0628 or BP0629 or BP0993 or BP1121 or BP0467 or BP0773 or BP0784 or BP0789 or BP0790 or BP0860 or BP1535 or BP1538 or BP1860 or BP3453 or BP0618 or BP0994 or BP0995 or BP1126 or BP1729

6. phosphate:oxaloacetate carboxy-lyase (adding phosphate;phosphoenolpyruvate-forming), EC 4.1.1.31
   H(+) + oxaloacetate + phosphate ⇌ CO(2) + H2O + phosphoenolpyruvate  (intracellular)
   Genes: BP0215

7. (S)-Malate:NADP+ oxidoreductase(oxaloacetate-decarboxylating), EC 1.1.1.38, 1.1.1.39, 1.1.1.40, 4.1.1.3
   CO(2) + pyruvate + NADPH ⇌ NADP(+) + (S)-malate  (intracellular)
   Genes: BP1120 or BP3456 or MetaCyc_BP1064_MONOMER or MetaCyc_BP1120_MONOMER or MetaCyc_BP3456_MONOMER

8. (S)-malate hydro-lyase (fumarate-forming), EC 4.2.1.2
   H2O + fumarate(2-) ⇌ (S)-malate  (intracellular)
   Genes: BP0248 or MetaCyc_BP0248_MONOMER

9. (S)-malate:NAD+ oxidoreductase, EC 1.1.1.299, 1.1.1.37, 1.1.1.38
   H(+) + NADH(2-) + oxaloacetate ⇌ NAD(+) + (S)-malate  (intracellular)
   Genes: BP2365 or MetaCyc_BP2780_MONOMER or MetaCyc_BP2365_MONOMER

10. acetyl-CoA:glyoxylate C-acetyltransferase (thioester-hydrolysing, carboxymethyl-forming), EC 2.3.3.9, 4.1.3.2
   H2O + acetyl-CoA(4-) + glyoxylate ⇌ H(+) + CoA + (S)-malate  (intracellular)
   Genes: BP3680 or MetaCyc_BP3680_MONOMER

11. (S)-malate:NAD+ oxidoreductase (decarboxylating), EC 1.1.1.38, 1.1.1.39, 1.1.1.40, 4.1.1.3
   NAD(+) + (S)-malate ⇌ NADH(2-) + CO(2) + pyruvate  (intracellular)
   Genes: BP1120 or BP3456 or MetaCyc_BP1120_MONOMER

12. pyruvate:ferredoxin 2-oxidoreductase (CoA-acetylating), EC 1.2.7.-, 1.2.7.1
   H(+) + CO(2) + reduced ferredoxin + acetyl-CoA(4-) ⇌ CoA + oxidized ferredoxin + pyruvate  (intracellular)
   Genes: BP0618 or BP0628 or BP0629 or BP0993 or BP0994 or BP0995 or BP1121 or BP1126 or BP1729

13. (S)-Lactate:NAD+ oxidoreductase, EC 1.1.1.27
   H(+) + NADH(2-) + pyruvate ⇌ (S)-lactate + NAD(+)  (intracellular)
   Genes: BP0379 or BP0484 or BP1293 or BP1669 or MetaCyc_BP1669_MONOMER or MetaCyc_BP0379_MONOMER

14. (S)-Lactate:ferricytochrome-c 2-oxidoreductase, EC 1.1.2.3
   2 H(+) + pyruvate + 2 ferrocytochrome c ⇌ (S)-lactate + 2 ferricytochrome c  (intracellular)
   Genes: BP0484 or BP1293 or BP1669 or BP0379

15. (R)-Lactate:ferricytochrome-c 2-oxidoreductase, EC 1.1.2.4
   2 H(+) + pyruvate + 2 ferrocytochrome c ⇌ 2 ferricytochrome c + (R)-lactate  (intracellular)
   Genes: BP2906

16. (R)-Lactate:NAD+ oxidoreductase, EC 1.1.1.28
   H(+) + NADH(2-) + pyruvate ⇌ (R)-lactate + NAD(+)  (intracellular)
   Genes: BP0651 or MetaCyc_BP0651_MONOMER

17. (R)-S-Lactoylglutathione hydrolase, EC 3.1.2.6
   H(+) + (R)-lactate + glutathione ⇌ (R)-S-lactoylglutathionate(1-) + H2O  (intracellular)
   Genes: BP3213 or MetaCyc_BP3213_MONOMER

18. (R)-S-Lactoylglutathione methylglyoxal-lyase (isomerizing), EC 4.4.1.5
   methylglyoxal + glutathione ⇌ (R)-S-lactoylglutathionate(1-)  (intracellular)
   Genes: BP0038 or MetaCyc_BP0038_MONOMER

19. Acetaldehyde:NAD+ oxidoreductase, EC 1.17.1.4, 1.2.1.18, 1.2.1.19, 1.2.1.21, 1.2.1.22, 1.2.1.24, 1.2.1.28, 1.2.1.3, 1.2.1.31, 1.2.1.32, 1.2.1.36, 1.2.1.39, 1.2.1.41, 1.2.1.46, 1.2.1.47, 1.2.1.48, 1.2.1.5, 1.2.1.69, 1.2.1.8, 1.5.1.12
   H2O + acetaldehyde + NAD(+) ⇌ 2 H(+) + NADH(2-) + acetate  (intracellular)
   Genes: BP0207 or BP0360 or BP0465 or BP2157 or MetaCyc_BP2157_MONOMER or MetaCyc_BP0360_MONOMER

20. ATP:acetate phosphotransferase, EC 2.7.2.1, 2.7.2.15
   acetyl phosphate(2-) + ADP ⇌ acetate + ATP  (intracellular)
   Genes: BP1003 or MetaCyc_BP1003_MONOMER

21. ATP:acetate adenylyltransferase, EC 6.2.1.1
   H(+) + acetate + ATP ⇌ diphosphate(3-) + acetyl AMP  (intracellular)
   Genes: BP2377 or BP2409

22. acetyl adenylate:CoA acetyltransferase, EC 6.2.1.1
   H(+) + AMP + acetyl-CoA(4-) ⇌ CoA + acetyl AMP  (intracellular)
   Genes: BP2377 or BP2409

23. diphosphate:acetate phosphotransferase, EC 2.7.2.12
   acetyl phosphate(2-) + phosphate ⇌ diphosphate(3-) + acetate  (intracellular)
   Genes: BP1003

24. Acetaldehyde:NADP+ oxidoreductase, EC 1.2.1.3, 1.2.1.4, 1.2.1.5
   H2O + NADP(+) + acetaldehyde ⇌ 2 H(+) + acetate + NADPH  (intracellular)
   Genes: BP0207 or BP0360 or BP0465 or BP2157

25. enzyme N6-(dihydrolipoyl)lysine:NAD+ oxidoreductase, EC 1.8.1.4
   H(+) + NADH(2-) + Enzyme N6-(lipoyl)lysine ⇌ dihydrolipoylprotein + NAD(+)  (intracellular)
   Genes: BP0618 or BP0995 or BP1126 or BP1729 or BP1124 or BP1125 or BP0628 or BP0629 or BP0993 or BP0994 or BP1121

26. (R)-Lactaldehyde:NAD+ oxidoreductase, EC 1.1.1.21, 1.1.1.78, 1.1.1.79
   H(+) + NADH(2-) + methylglyoxal ⇌ NAD(+) + (R)-lactaldehyde  (intracellular)
   Genes: BP2304

27. acetaldehyde:NAD+ oxidoreductase (CoA-acetylating), EC 1.2.1.10
   H(+) + NADH(2-) + acetyl-CoA(4-) ⇌ CoA + acetaldehyde + NAD(+)  (intracellular)

28. (S)-Lactate:oxaloacetate oxidoreductase, EC 1.1.99.7
   pyruvate + (S)-malate ⇌ (S)-lactate + oxaloacetate  (intracellular)
   Genes: BP0379 or BP0484 or BP1293 or BP1669

29. ATP:oxaloacetate carboxy-lyase (transphosphorylating;phosphoenolpyruvate-forming), EC 4.1.1.49
   CO(2) + ADP + phosphoenolpyruvate ⇌ ATP + oxaloacetate  (intracellular)
   Genes: BP0215

30. GTP:oxaloacetate carboxy-lyase (adding GTP;phosphoenolpyruvate-forming), EC 4.1.1.32
   H(+) + oxaloacetate + GTP ⇌ CO(2) + GDP(2-) + phosphoenolpyruvate  (intracellular)
   Genes: BP0215

31. ITP:oxaloacetate carboxy-lyase (adding ITP; phosphoenolpyruvate-forming), EC 4.1.1.32, 4.1.1.49
   H(+) + CO(2) + phosphoenolpyruvate + IDP ⇌ ITP(3-) + oxaloacetate  (intracellular)
   Genes: BP0215

32. (S)-malate:NADP+ oxidoreductase, EC 1.1.1.299, 1.1.1.82
   H(+) + oxaloacetate + NADPH ⇌ NADP(+) + (S)-malate  (intracellular)
   Genes: BP2365

33. ATP:pyruvate 2-O-phosphotransferase, EC 2.7.1.40
   pyruvate + ATP ⇌ H(+) + ADP + phosphoenolpyruvate  (intracellular)
   Genes: BP3333 or BP2202 or BP1436 or MetaCyc_BP3333_MONOMER

34. ATP:pyruvate,water phosphotransferase, EC 2.7.9.2
   H2O + pyruvate + ATP ⇌ 2 H(+) + AMP + phosphoenolpyruvate + phosphate  (intracellular)
   Genes: BP1436 or BP3333 or MetaCyc_BP1436_MONOMER

35. NTP:pyruvate O2-phosphotransferase, EC 2.7.1.40
   pyruvate + ribonucleoside triphosphate ⇌ ribonucleoside diphosphate + phosphoenolpyruvate  (intracellular)
   Genes: BP3333 or BP1436

36. Acetyl-CoA:formate C-acetyltransferase, EC 1.97.1.4, 2.3.1.54
   CoA + pyruvate ⇌ acetyl-CoA(4-) + formate  (intracellular)
   Genes: BP0618 or BP0628 or BP0629 or BP0993 or BP0994 or BP0995 or BP1121 or BP1126 or BP1729

37. acetyl-CoA:3-methyl-2-oxobutanoate C-acetyltransferase (thioester-hydrolysing, carboxymethyl-forming), EC 2.3.3.13, 4.1.3.12
   H2O + acetyl-CoA(4-) + 3-methyl-2-oxobutanoate ⇌ H(+) + CoA + (2S)-2-isopropylmalate(2-)  (intracellular)
   Genes: BP0131 or BP0287 or MetaCyc_BP0131_MONOMER or MetaCyc_BP0287_MONOMER

38. acetyl-CoA:phosphate acetyltransferase, EC 2.3.1.8
   CoA + acetyl phosphate(2-) ⇌ acetyl-CoA(4-) + phosphate  (intracellular)
   Genes: BP1004 or MetaCyc_BP1004_MONOMER

39. Acetyl-CoA:carbon-dioxide ligase (ADP-forming), EC 6.4.1.2
   H(+) + malonyl-CoA(5-) + ADP + phosphate ⇌ acetyl-CoA(4-) + ATP + bicarbonate  (intracellular)
   Genes: BP0883 or BP0889 or BP1910 or BP2996 or BP2997 or BP3591

40. Succinate:ubiquinone oxidoreductase, EC 1.3.5.1
   succinate(2-) + Ubiquinone ⇌ Ubiquinol + fumarate(2-)  (intracellular)
   Genes: BP2360 or BP2361 or BP2362 or BP2363

Subsystem: Pyruvate metabolism